Pathway: Biosynthesis of cofactors - Vigna angularis (adzuki bean) (part 2 of 2)
KEGG pathway var01240
Organism: Vigna angularis (adzuki bean) (Eukaryotes > Plants > Eudicots > Pea family)
Derived from the reference map by orthology, which does not show that the pathway is active here.

Lipoic acid biosynthesis, plants and bacteria, octanoyl-ACP => dihydrolipoyl-E2/H (module M00881, complete in this genome)
(2) [Lipoyl-carrier protein E2]-N6-octanoyl-L-lysine => Enzyme N6-(dihydrolipoyl)lysine. [Lipoyl-carrier protein E2]-N6-octanoyl-L-lysine + [Fe-S] cluster scaffold protein carrying a [4Fe-4S]2+ cluster + 2 S-Adenosyl-L-methionine + 2 Reduced [2Fe-2S] ferredoxin + 8 H+ <=> Enzyme N6-(dihydrolipoyl)lysine + [Fe-S] cluster scaffold protein + 2 Hydrogen sulfide + 4 Fe2+ + 2 L-Methionine + 2 5'-Deoxyadenosine + 2 Oxidized [2Fe-2S] ferredoxin (R12423, EC 2.8.1.8). Catalysed by lipoyl synthase: 108324948, 108332282, 108334036.
(3) From the substrate of step 1: Octanoyl-[acp] => [Glycine cleavage system H]-N6-octanoyl-L-lysine. Octanoyl-[acp] + Glycine cleavage system H <=> [Glycine cleavage system H]-N6-octanoyl-L-lysine + Acyl-carrier protein (R12428, EC 2.3.1.181). Catalysed by lipoyl(octanoyl) transferase: 108343282; lipoyl(octanoyl) transferase 2: 108325092.
(4) [Glycine cleavage system H]-N6-octanoyl-L-lysine => Dihydrolipoylprotein. [Glycine cleavage system H]-N6-octanoyl-L-lysine + [Fe-S] cluster scaffold protein carrying a [4Fe-4S]2+ cluster + 2 S-Adenosyl-L-methionine + 2 Reduced [2Fe-2S] ferredoxin + 8 H+ <=> Dihydrolipoylprotein + [Fe-S] cluster scaffold protein + 2 Hydrogen sulfide + 4 Fe2+ + 2 L-Methionine + 2 5'-Deoxyadenosine + 2 Oxidized [2Fe-2S] ferredoxin (R12424, EC 2.8.1.8). Catalysed by lipoyl synthase: 108324948, 108332282, 108334036.

Glutathione biosynthesis, glutamate => glutathione (module M00118, complete in this genome)
(1) L-Glutamate => gamma-L-Glutamyl-L-cysteine. ATP + L-Glutamate + L-Cysteine <=> ADP + Orthophosphate + gamma-L-Glutamyl-L-cysteine (R00894, EC 6.3.2.2). Catalysed by glutamate---cysteine ligase: 108347325.
(2) gamma-L-Glutamyl-L-cysteine => Glutathione. ATP + gamma-L-Glutamyl-L-cysteine + Glycine <=> ADP + Orthophosphate + Glutathione (R00497, EC 6.3.2.3). Catalysed by glutathione synthase: 108342361, 108342530, 108343314.

Plastoquinone biosynthesis, homogentisate + solanesyl-PP => plastoquinol (module M00933, complete in this genome)
(1) Homogentisate + all-trans-Nonaprenyl diphosphate => 2-Methyl-6-solanyl-1,4-benzoquinol. Homogentisate + all-trans-Nonaprenyl diphosphate <=> 2-Methyl-6-solanyl-1,4-benzoquinol + Diphosphate + CO2 (R08782, EC 2.5.1.117). Catalysed by homogentisate solanesyltransferase: 108324919.
(2) 2-Methyl-6-solanyl-1,4-benzoquinol => Plastoquinol-9. S-Adenosyl-L-methionine + 2-Methyl-6-solanyl-1,4-benzoquinol <=> S-Adenosyl-L-homocysteine + Plastoquinol-9 (R10709, EC 2.1.1.295). Catalysed by MPBQ/MSBQ methyltransferase: 108324031, 108326079.

Pimeloyl-ACP biosynthesis, BioC-BioH pathway, malonyl-ACP => pimeloyl-ACP (module M00572, partly present)
(1) Malonyl-[acyl-carrier protein] => Malonyl-[acp] methyl ester. Reaction R09543. No gene is listed for this step.
(2) Malonyl-[acp] methyl ester => 3-Ketoglutaryl-[acp] methyl ester. Malonyl-[acp] methyl ester + Malonyl-[acyl-carrier protein] <=> 3-Ketoglutaryl-[acp] methyl ester + CO2 + Acyl-carrier protein (R10115, EC 2.3.1.179). Catalysed by 3-oxoacyl-[acyl-carrier-protein] synthase II: 108319405, 108322896, 108326290, 108338276.
(3) 3-Ketoglutaryl-[acp] methyl ester => 3-Hydroxyglutaryl-[acp] methyl ester. 3-Ketoglutaryl-[acp] methyl ester + NADPH + H+ <=> 3-Hydroxyglutaryl-[acp] methyl ester + NADP+ (R10116, EC 1.1.1.100). Catalysed by 3-oxoacyl-[acyl-carrier protein] reductase: 108320272, 108320273, 108327852, 108329653, 108338589.
(4) 3-Hydroxyglutaryl-[acp] methyl ester => Enoylglutaryl-[acp] methyl ester. 3-Hydroxyglutaryl-[acp] methyl ester <=> Enoylglutaryl-[acp] methyl ester + H2O (R10117, EC 4.2.1.59). Catalysed by 3-hydroxyacyl-[acyl-carrier-protein] dehydratase: 108326796, 108343078.
(5) Enoylglutaryl-[acp] methyl ester => Glutaryl-[acp] methyl ester. Enoylglutaryl-[acp] methyl ester + NADPH + H+ <=> Glutaryl-[acp] methyl ester + NADP+ (R10118, EC 1.3.1.10). Catalysed by enoyl-[acyl-carrier protein] reductase I: 108327767, 108338389, 108340338.
(6) Glutaryl-[acp] methyl ester => 3-Ketopimeloyl-[acp] methyl ester. Glutaryl-[acp] methyl ester + Malonyl-[acyl-carrier protein] <=> 3-Ketopimeloyl-[acp] methyl ester + CO2 + Acyl-carrier protein (R10119, EC 2.3.1.179). Catalysed by 3-oxoacyl-[acyl-carrier-protein] synthase II: 108319405, 108322896, 108326290, 108338276.
(7) 3-Ketopimeloyl-[acp] methyl ester => 3-Hydroxypimeloyl-[acp] methyl ester. 3-Ketopimeloyl-[acp] methyl ester + NADPH + H+ <=> 3-Hydroxypimeloyl-[acp] methyl ester + NADP+ (R10120, EC 1.1.1.100). Catalysed by 3-oxoacyl-[acyl-carrier protein] reductase: 108320272, 108320273, 108327852, 108329653, 108338589.
(8) 3-Hydroxypimeloyl-[acp] methyl ester => Enoylpimeloyl-[acp] methyl ester. 3-Hydroxypimeloyl-[acp] methyl ester <=> Enoylpimeloyl-[acp] methyl ester + H2O (R10121, EC 4.2.1.59). Catalysed by 3-hydroxyacyl-[acyl-carrier-protein] dehydratase: 108326796, 108343078.
(9) Enoylpimeloyl-[acp] methyl ester => Pimeloyl-[acyl-carrier protein] methyl ester. Enoylpimeloyl-[acp] methyl ester + NADPH + H+ <=> Pimeloyl-[acyl-carrier protein] methyl ester + NADP+ (R10122, EC 1.3.1.10). Catalysed by enoyl-[acyl-carrier protein] reductase I: 108327767, 108338389, 108340338.
(10) Pimeloyl-[acyl-carrier protein] methyl ester => Pimeloyl-[acyl-carrier protein]. Reaction R09725. No gene is listed for this step.

Heme biosynthesis, bacteria, glutamyl-tRNA => coproporphyrin III => heme (module M00926, partly present)
(1) L-Glutamyl-tRNA(Glu) => (S)-4-Amino-5-oxopentanoate. Reaction R04109 (108322822, 108331868, 108332504), as in step 2 of module M00121.
(2) (S)-4-Amino-5-oxopentanoate => 5-Aminolevulinate. Reaction R02272 (108331853), as in step 3 of module M00121.
(3) 5-Aminolevulinate => Porphobilinogen. Reaction R00036 (108331727), as in step 4 of module M00121.
(4) Porphobilinogen => Hydroxymethylbilane. Reaction R00084 (108319129, 108320790), as in step 5 of module M00121.
(5) Hydroxymethylbilane => Uroporphyrinogen III. Reaction R03165 (108341123), as in step 6 of module M00121.
(6) Uroporphyrinogen III => Coproporphyrinogen III. Reaction R03197 (108329098), as in step 7 of module M00121.
(7) Coproporphyrinogen III => Coproporphyrin III. Coproporphyrinogen III + 3 Oxygen <=> Coproporphyrin III + 3 Hydrogen peroxide (R04178, EC 1.3.3.15). Catalysed by protoporphyrinogen/coproporphyrinogen III oxidase: 108324042, 108329073.
(8) Coproporphyrin III => Fe-coproporphyrin III. Fe-coproporphyrin III + 2 H+ <=> Coproporphyrin III + Fe2+ (R11329, EC 4.99.1.9). Catalysed by protoporphyrin/coproporphyrin ferrochelatase: 108323905, 108331867, 108345469.
(9) Fe-coproporphyrin III => Heme. Reaction R11522. No gene is listed for this step.

Siroheme biosynthesis, glutamyl-tRNA => siroheme (module M00846, partly present)
(1) L-Glutamyl-tRNA(Glu) => (S)-4-Amino-5-oxopentanoate. Reaction R04109 (108322822, 108331868, 108332504), as in step 2 of module M00121.
(2) (S)-4-Amino-5-oxopentanoate => 5-Aminolevulinate. Reaction R02272 (108331853), as in step 3 of module M00121.
(3) 5-Aminolevulinate => Porphobilinogen. Reaction R00036 (108331727), as in step 4 of module M00121.
(4) Porphobilinogen => Hydroxymethylbilane. Reaction R00084 (108319129, 108320790), as in step 5 of module M00121.
(5) Hydroxymethylbilane => Uroporphyrinogen III. Reaction R03165 (108341123), as in step 6 of module M00121.
(6) Uroporphyrinogen III => Precorrin 2. 2 S-Adenosyl-L-methionine + Uroporphyrinogen III <=> 2 S-Adenosyl-L-homocysteine + Precorrin 2 (R03194, EC 2.1.1.107). Catalysed by uroporphyrin-III C-methyltransferase: 108332358.
(7) Precorrin 2 => Sirohydrochlorin. Reaction R03947. No gene is listed for this step.
(8) Sirohydrochlorin => Siroheme. Siroheme + 2 H+ <=> Fe2+ + Sirohydrochlorin (R02864, EC 4.99.1.4). Catalysed by sirohydrochlorin ferrochelatase: 108344900.

Ubiquinone biosynthesis, eukaryotes, 4-hydroxybenzoate + polyprenyl-PP => ubiquinone (module M00128, partly present)
(1) 4-Hydroxybenzoate + all-trans-Polyprenyl diphosphate => 4-Hydroxy-3-polyprenylbenzoate. all-trans-Polyprenyl diphosphate + 4-Hydroxybenzoate <=> 4-Hydroxy-3-polyprenylbenzoate + Diphosphate (R05000, EC 2.5.1.39). Catalysed by 4-hydroxybenzoate polyprenyltransferase: 108321335.
(2) 4-Hydroxy-3-polyprenylbenzoate => 3,4-Dihydroxy-5-polyprenylbenzoate. 4-Hydroxy-3-polyprenylbenzoate + 2 Reduced [2Fe-2S] ferredoxin + Oxygen + 2 H+ <=> 3,4-Dihydroxy-5-polyprenylbenzoate + 2 Oxidized [2Fe-2S] ferredoxin + H2O (R08770, EC 1.14.15.45). Catalysed by 4-hydroxy-3-polyprenylbenzoate 5-hydroxylase / 2-methoxy-6-polyprenylphenol 4-hydroxylase: 108329787.
(3) 3,4-Dihydroxy-5-polyprenylbenzoate => 3-Methoxy-4-hydroxy-5-polyprenylbenzoate. 3,4-Dihydroxy-5-polyprenylbenzoate + S-Adenosyl-L-methionine <=> 3-Methoxy-4-hydroxy-5-polyprenylbenzoate + S-Adenosyl-L-homocysteine (R08771, EC 2.1.1.114). Catalysed by polyprenyldihydroxybenzoate methyltransferase / 3-demethylubiquinol 3-O-methyltransferase: 108336341.
(4) 3-Methoxy-4-hydroxy-5-polyprenylbenzoate => 2-Polyprenyl-6-methoxyphenol. 3-Methoxy-4-hydroxy-5-polyprenylbenzoate <=> 2-Polyprenyl-6-methoxyphenol + CO2 (R08772, EC 4.1.1.130). Catalysed by 4-hydroxy-3-methoxy-5-polyprenylbenzoate decarboxylase: 108321584.
(5) 2-Polyprenyl-6-methoxyphenol => 2-Methoxy-6-all-trans-polyprenyl-1,4-benzoquinol. 2-Polyprenyl-6-methoxyphenol + 2 Reduced [2Fe-2S] ferredoxin + Oxygen + 2 H+ <=> 2-Methoxy-6-all-trans-polyprenyl-1,4-benzoquinol + 2 Oxidized [2Fe-2S] ferredoxin + H2O (R13426, EC 1.14.15.46). Catalysed by 4-hydroxy-3-polyprenylbenzoate 5-hydroxylase / 2-methoxy-6-polyprenylphenol 4-hydroxylase: 108329787.
(6) 2-Methoxy-6-all-trans-polyprenyl-1,4-benzoquinol => 5-Methoxy-2-methyl-3-(all-trans-polyprenyl)benzene-1,4-diol. S-Adenosyl-L-methionine + 2-Methoxy-6-all-trans-polyprenyl-1,4-benzoquinol <=> S-Adenosyl-L-homocysteine + 5-Methoxy-2-methyl-3-(all-trans-polyprenyl)benzene-1,4-diol (R09737, EC 2.1.1.201). Catalysed by 2-methoxy-6-polyprenyl-1,4-benzoquinol methylase: 108320471.
(7) 5-Methoxy-2-methyl-3-(all-trans-polyprenyl)benzene-1,4-diol => 2-Polyprenyl-3-methyl-6-methoxy-1,4-benzoquinone. Reaction R13456. No gene is listed for this step.
(8) 2-Polyprenyl-3-methyl-6-methoxy-1,4-benzoquinone => 2-Polyprenyl-3-methyl-5-hydroxy-6-methoxy-1,4-benzoquinone. Reaction R13408. No gene is listed for this step.
(9) 2-Polyprenyl-3-methyl-5-hydroxy-6-methoxy-1,4-benzoquinone => Ubiquinone. 2-Polyprenyl-3-methyl-5-hydroxy-6-methoxy-1,4-benzoquinone + S-Adenosyl-L-methionine <=> Ubiquinone + S-Adenosyl-L-homocysteine (R08781, EC 2.1.1.64). Catalysed by polyprenyldihydroxybenzoate methyltransferase / 3-demethylubiquinol 3-O-methyltransferase: 108336341.

Ascorbate biosynthesis, animals, glucose-1P => ascorbate (module M00129, partly present)
(1) D-Glucose 1-phosphate => UDP-glucose. UTP + D-Glucose 1-phosphate <=> Diphosphate + UDP-glucose (R00289, EC 2.7.7.9). Catalysed by UTP--glucose-1-phosphate uridylyltransferase: 108331699, 108338337.
(2) UDP-glucose => UDP-glucuronate. UDP-glucose + H2O + 2 NAD+ <=> UDP-glucuronate + 2 NADH + 2 H+ (R00286, EC 1.1.1.22). Catalysed by UDPglucose 6-dehydrogenase: 108329280, 108332364, 108332572, 108343265, 108345931.
(3) UDP-glucuronate => beta-D-Glucuronoside. Reaction R01383. No gene is listed for this step.
(4) beta-D-Glucuronoside => D-Glucuronate. Reaction R01478. No gene is listed for this step.
(5) D-Glucuronate => L-Gulonate. L-Gulonate + NADP+ <=> D-Glucuronate + NADPH + H+ (R01481, EC 1.1.1.2). Catalysed by alcohol dehydrogenase (NADP+): 108318801, 108326969, 108345706, 108346216, 108346848, 108346897, 108348013.
(6) L-Gulonate => L-Gulono-1,4-lactone. Reaction R02933. No gene is listed for this step.
(7) L-Gulono-1,4-lactone => Ascorbate. L-Gulono-1,4-lactone + Oxygen <=> L-xylo-Hexulonolactone + Hydrogen peroxide (R03184, EC 1.1.3.8). Catalysed by L-gulonolactone oxidase: 108322237, 108322273, 108336890, 108346983. Then: Ascorbate <=> L-xylo-Hexulonolactone (R00647). Non-enzymatic. Alternatively: L-Gulono-1,4-lactone + Oxygen <=> Ascorbate + Hydrogen peroxide (R10053, EC 1.1.3.8). Catalysed by L-gulonolactone oxidase: 108322237, 108322273, 108336890, 108346983.

Coenzyme A biosynthesis, pantothenate => CoA (module M00120, partly present)
(1) Pantothenate => D-4'-Phosphopantothenate. ATP + Pantothenate <=> ADP + D-4'-Phosphopantothenate (R03018, EC 2.7.1.33). Catalysed by type II pantothenate kinase: 108323743.
(2) D-4'-Phosphopantothenate => (R)-4'-Phosphopantothenoyl-L-cysteine. ATP + D-4'-Phosphopantothenate + L-Cysteine <=> AMP + Diphosphate + (R)-4'-Phosphopantothenoyl-L-cysteine (R04230, EC 6.3.2.51). Catalysed by phosphopantothenate---cysteine ligase (ATP): 108330018.
(3) (R)-4'-Phosphopantothenoyl-L-cysteine => Pantetheine 4'-phosphate. (R)-4'-Phosphopantothenoyl-L-cysteine <=> Pantetheine 4'-phosphate + CO2 (R03269, EC 4.1.1.36). Catalysed by phosphopantothenoylcysteine decarboxylase: 108327248, 108327249, 108328478, 108337104.
(4) Pantetheine 4'-phosphate => Dephospho-CoA. Reaction R03035. No gene is listed for this step.
(5) Dephospho-CoA => CoA. ATP + Dephospho-CoA <=> ADP + CoA (R00130, EC 2.7.1.24). Catalysed by dephospho-CoA kinase: 108328281.

Pantothenate biosynthesis, valine/L-aspartate => pantothenate (module M00119, partly present)
(1) L-Valine <=> 3-Methyl-2-oxobutanoic acid. L-Valine + 2-Oxoglutarate <=> 3-Methyl-2-oxobutanoic acid + L-Glutamate (R01214, EC 2.6.1.42). Catalysed by branched-chain amino acid aminotransferase: 108329977, 108335980, 108337002, 108340103, 108341559.
(2) 3-Methyl-2-oxobutanoic acid => 2-Dehydropantoate. 5,10-Methylenetetrahydrofolate + 3-Methyl-2-oxobutanoic acid + H2O <=> Tetrahydrofolate + 2-Dehydropantoate (R01226, EC 2.1.2.11). Catalysed by 3-methyl-2-oxobutanoate hydroxymethyltransferase: 108346278.
(3) 2-Dehydropantoate => (R)-Pantoate. Reaction R02472. No gene is listed for this step.
(4) New starting compound: L-Aspartate => beta-Alanine. Reaction R00489. No gene is listed for this step.
(5) (R)-Pantoate + beta-Alanine => Pantothenate. ATP + (R)-Pantoate + beta-Alanine <=> AMP + Diphosphate + Pantothenate (R02473, EC 6.3.2.1). Catalysed by pantoate--beta-alanine ligase: 108325849, 108325890.

C1-unit interconversion, prokaryotes (module M00140, partly present)
(1) Tetrahydrofolate => 5,10-Methylenetetrahydrofolate. 5,10-Methylenetetrahydrofolate + Glycine + H2O <=> Tetrahydrofolate + L-Serine (R00945, EC 2.1.2.1). Catalysed by glycine hydroxymethyltransferase: 108319054, 108323253, 108323873, 108329848, 108338307, 108343036, 108343402, 108345934.
(2) 5,10-Methylenetetrahydrofolate <=> 5,10-Methenyltetrahydrofolate. Reaction R01220. No gene is listed for this step.
(3) 5,10-Methenyltetrahydrofolate <=> 10-Formyltetrahydrofolate. Reaction R01655. No gene is listed for this step.
(4) 10-Formyltetrahydrofolate => Tetrahydrofolate. Tetrahydrofolate + Formate + ATP <=> ADP + Orthophosphate + 10-Formyltetrahydrofolate (R00943, EC 6.3.4.3). Catalysed by formate--tetrahydrofolate ligase: 108326250.

Further reactions
  2-Oxo-3-hydroxy-4-phosphobutanoate <=> O-Phospho-4-hydroxy-L-threonine. O-Phospho-4-hydroxy-L-threonine + 2-Oxoglutarate <=> 2-Oxo-3-hydroxy-4-phosphobutanoate + L-Glutamate (R05085, EC 2.6.1.52). Catalysed by phosphoserine aminotransferase: 108334562, 108337776.
  Pyridoxine phosphate => Pyridoxal phosphate. Pyridoxine phosphate + Oxygen <=> Hydrogen peroxide + Pyridoxal phosphate (R00278, EC 1.4.3.5). Catalysed by pyridoxamine 5'-phosphate oxidase: 108319240.
  L-Glutamine => Carbamoyl phosphate. 2 ATP + L-Glutamine + HCO3- + H2O <=> 2 ADP + Orthophosphate + L-Glutamate + Carbamoyl phosphate (R00575, EC 6.3.5.5). Catalysed by carbamoyl-phosphate synthase large subunit: 108334019; carbamoyl-phosphate synthase small subunit: 108330561, 108343154.
  Carbamoyl phosphate => N-Carbamoyl-L-aspartate. Carbamoyl phosphate + L-Aspartate <=> Orthophosphate + N-Carbamoyl-L-aspartate (R01397, EC 2.1.3.2). Catalysed by aspartate carbamoyltransferase catalytic subunit: 108336204.
  N-Carbamoyl-L-aspartate => (S)-Dihydroorotate. (S)-Dihydroorotate + H2O <=> N-Carbamoyl-L-aspartate (R01993, EC 3.5.2.3). Catalysed by dihydroorotase: 108339564.
  (S)-Dihydroorotate => Orotate. (S)-Dihydroorotate + Quinone <=> Orotate + Hydroquinone (R01868, EC 1.3.5.2). Catalysed by dihydroorotate dehydrogenase: 108324893.
  Orotate + 5-Phospho-alpha-D-ribose 1-diphosphate => Orotidine 5'-phosphate. Orotidine 5'-phosphate + Diphosphate <=> Orotate + 5-Phospho-alpha-D-ribose 1-diphosphate (R01870, EC 2.4.2.10). Catalysed by uridine monophosphate synthetase: 108334188, 108338981.
  Orotidine 5'-phosphate => UMP. Orotidine 5'-phosphate <=> UMP + CO2 (R00965, EC 4.1.1.23). Catalysed by uridine monophosphate synthetase: 108334188, 108338981.
  3-Aminopropanal => beta-Alanine. 3-Aminopropanal + NAD+ + H2O <=> beta-Alanine + NADH + H+ (R00904, EC 1.2.1.3). Catalysed by aldehyde dehydrogenase (NAD+): 108319579, 108321467, 108323694, 108323921, 108332188, 108334187, 108335268, 108338579, 108342198, 108346120.
  8-Amino-7-(carboxyamino)nonanoate => Dethiobiotin. 8-Amino-7-(carboxyamino)nonanoate + ATP <=> Dethiobiotin + ADP + Orthophosphate (R12934, EC 6.3.3.3). Catalysed by bifunctional dethiobiotin synthetase / spermidine---8-amino-7-oxononanoate transaminase: 108322165.
  D-Ribose 5-phosphate + D-Glyceraldehyde 3-phosphate + L-Glutamine => Pyridoxal phosphate. D-Ribose 5-phosphate + D-Glyceraldehyde 3-phosphate + L-Glutamine <=> Pyridoxal phosphate + L-Glutamate + 3 H2O + Orthophosphate (R10089, EC 4.3.3.6). Catalysed by pyridoxal 5'-phosphate synthase pdxS subunit: 108340998; pyridoxal 5'-phosphate synthase pdxT subunit: 108346268.
  Chorismate => 4-Amino-4-deoxychorismate. Chorismate + L-Glutamine <=> 4-Amino-4-deoxychorismate + L-Glutamate (R01716, EC 2.6.1.85). Catalysed by para-aminobenzoate synthetase: 108326140.
  4-Amino-4-deoxychorismate => 4-Aminobenzoate. 4-Amino-4-deoxychorismate <=> 4-Aminobenzoate + Pyruvate (R05553, EC 4.1.3.38). Catalysed by 4-amino-4-deoxychorismate lyase: 108332432, 108336236.
  Phylloquinone => Phylloquinol. Phylloquinone + NADH + H+ <=> Phylloquinol + NAD+ (R03816, EC 1.6.5.2). Catalysed by NAD(P)H dehydrogenase (quinone): 108334356, 108335083, 108340474, 108341899, 108342455, 108343462, 108344859.
  Heme => Heme O. Heme + H2O + trans,trans-Farnesyl diphosphate <=> Heme O + Diphosphate (R07411, EC 2.5.1.141). Catalysed by heme o synthase: 108326394.
  Heme O => Heme A. Heme O + H2O + 2 Acceptor <=> Heme A + 2 Reduced acceptor (R07412, EC 1.17.99.9). Catalysed by heme a synthase: 108338385.
  GTP => 7,8-Dihydroneopterin 3'-triphosphate. GTP + H2O <=> 7,8-Dihydroneopterin 3'-triphosphate + Formate (R00424, EC 3.5.4.16). Catalysed by GTP cyclohydrolase IA: 108329733, 108346366, 108346717, 108347220, 108347318.
  4-Methyl-5-(2-phosphooxyethyl)thiazole + 4-Amino-5-hydroxymethyl-2-methylpyrimidine diphosphate => Thiamin monophosphate. 4-Amino-5-hydroxymethyl-2-methylpyrimidine diphosphate + 4-Methyl-5-(2-phosphooxyethyl)thiazole <=> Diphosphate + Thiamin monophosphate (R03223, EC 2.5.1.3). Catalysed by hydroxymethylpyrimidine kinase / phosphomethylpyrimidine kinase / thiamine-phosphate diphosphorylase: 108340948.
  Menaquinone => Menaquinol. Menaquinone + H+ + NADH <=> Menaquinol + NAD+ (R02964, EC 1.6.5.2). Catalysed by NAD(P)H dehydrogenase (quinone): 108334356, 108335083, 108340474, 108341899, 108342455, 108343462, 108344859.
  NAD+ => NADP+. ATP + NAD+ <=> ADP + NADP+ (R00104, EC 2.7.1.23). Catalysed by NAD+ kinase: 108331888, 108333175, 108338054, 108340697.
  Dihydrofolate <=> Folate. Dihydrofolate + NAD+ <=> Folate + NADH + H+ (R02235, EC 1.5.1.3). Catalysed by dihydrofolate reductase / thymidylate synthase: 108324425, 108331800, 108338839.
  Folate => Tetrahydrofolate. Tetrahydrofolate + 2 NAD+ <=> Folate + 2 NADH + 2 H+ (R00937, EC 1.5.1.3). Catalysed by dihydrofolate reductase / thymidylate synthase: 108324425, 108331800, 108338839.
  Tetrahydrofolate <=> THF-L-glutamate. ATP + Tetrahydrofolate + L-Glutamate <=> ADP + Orthophosphate + THF-L-glutamate (R00942, EC 6.3.2.17). Catalysed by folylpolyglutamate synthase: 108326451, 108338658.
  Folate => Tetrahydrofolate. Tetrahydrofolate + 2 NADP+ <=> Folate + 2 NADPH + 2 H+ (R00940, EC 1.5.1.3). Catalysed by dihydrofolate reductase / thymidylate synthase: 108324425, 108331800, 108338839.
  Dihydrofolate <=> Folate. Dihydrofolate + NADP+ <=> Folate + NADPH + H+ (R02236, EC 1.5.1.3). Catalysed by dihydrofolate reductase / thymidylate synthase: 108324425, 108331800, 108338839.
  UDP-glucuronate <=> UDP-D-galacturonate (R01385, EC 5.1.3.6). Catalysed by UDP-glucuronate 4-epimerase: 108319070, 108319665, 108321571, 108323883.
  4-Amino-5-hydroxymethyl-2-methylpyrimidine => 4-Amino-2-methyl-5-(phosphooxymethyl)pyrimidine. ATP + 4-Amino-5-hydroxymethyl-2-methylpyrimidine <=> ADP + 4-Amino-2-methyl-5-(phosphooxymethyl)pyrimidine (R03471, EC 2.7.1.49). Catalysed by hydroxymethylpyrimidine kinase / phosphomethylpyrimidine kinase / thiamine-phosphate diphosphorylase: 108340948.
  5-(2-Hydroxyethyl)-4-methylthiazole => 4-Methyl-5-(2-phosphooxyethyl)thiazole. ATP + 5-(2-Hydroxyethyl)-4-methylthiazole <=> ADP + 4-Methyl-5-(2-phosphooxyethyl)thiazole (R04448, EC 2.7.1.50). Catalysed by hydroxyethylthiazole kinase: 108324327, 108344412.
  Enzyme N6-(dihydrolipoyl)lysine <=> Enzyme N6-(lipoyl)lysine. Enzyme N6-(dihydrolipoyl)lysine + NAD+ <=> Enzyme N6-(lipoyl)lysine + NADH + H+ (R07618, EC 1.8.1.4). Catalysed by dihydrolipoyl dehydrogenase: 108322220, 108323818, 108343408.
  Pyridoxal <=> Pyridoxal phosphate. Pyridoxal phosphate + H2O <=> Pyridoxal + Orthophosphate (R00173, EC 3.1.3.74). Catalysed by pyridoxal phosphate phosphatase PHOSPHO2: 108320154, 108320549, 108320646, 108320647, 108332949, 108333538, 108347014, 108347830, 128195595.
  Pyridoxal <=> Pyridoxal phosphate. ATP + Pyridoxal <=> ADP + Pyridoxal phosphate (R00174, EC 2.7.1.35). Catalysed by pyridoxine kinase: 108329611.
  L-Methionine => S-Adenosyl-L-methionine. Orthophosphate + Diphosphate + S-Adenosyl-L-methionine <=> ATP + L-Methionine + H2O (R00177, EC 2.5.1.6). Catalysed by S-adenosylmethionine synthetase: 108322463, 108325144, 108325825, 108329271, 108329317, 108329947, 108331662, 128195005.
  Nicotinate => Nicotinate D-ribonucleotide. Nicotinate D-ribonucleotide + Diphosphate + ADP + Orthophosphate <=> Nicotinate + 5-Phospho-alpha-D-ribose 1-diphosphate + ATP + H2O + H+ (R01724, EC 6.3.4.21). Catalysed by nicotinate phosphoribosyltransferase: 108323519, 108335821.
  Pyridoxine <=> Pyridoxine phosphate. ATP + Pyridoxine <=> ADP + Pyridoxine phosphate (R01909, EC 2.7.1.35). Catalysed by pyridoxine kinase: 108329611.
  Pyridoxine <=> Pyridoxine phosphate. Pyridoxine + Orthophosphate <=> Pyridoxine phosphate + H2O (R01911, EC 3.1.3.74). Catalysed by pyridoxal phosphate phosphatase PHOSPHO2: 108320154, 108320549, 108320646, 108320647, 108332949, 108333538, 108347014, 108347830, 128195595.
  3-(4-Hydroxyphenyl)pyruvate => Homogentisate. 3-(4-Hydroxyphenyl)pyruvate + Oxygen <=> Homogentisate + CO2 (R02521, EC 1.13.11.27). Catalysed by 4-hydroxyphenylpyruvate dioxygenase: 108336221.
  L-Cysteine => [Enzyme]-S-sulfanylcysteine. [Enzyme]-cysteine + L-Cysteine <=> [Enzyme]-S-sulfanylcysteine + L-Alanine (R07460, EC 2.8.1.7). Catalysed by cysteine desulfurase: 108335715.
  Retinol <=> Retinal. Retinol + NADP+ <=> Retinal + NADPH + H+ (R08379, EC 1.1.1.300). Catalysed by retinol dehydrogenase 12: 108322985.
  THF-polyglutamate <=> THF-polyglutamate. ATP + THF-polyglutamate(n) + L-Glutamate <=> ADP + Orthophosphate + THF-polyglutamate(n+1) (R04241, EC 6.3.2.17). Catalysed by folylpolyglutamate synthase: 108326451, 108338658.

Modules complete in this genome
  Tocopherol/tocotorienol biosynthesis, homogentisate + phytyl/geranylgeranyl-PP => tocopherol/tocotorienol (M00112)
  Riboflavin biosynthesis, plants and bacteria, GTP => riboflavin/FMN/FAD (M00125)
  Tetrahydrofolate biosynthesis, GTP => THF (M00126)
  Adenine ribonucleotide biosynthesis, IMP => ADP,ATP (M00049)
  Pyrimidine ribonucleotide biosynthesis, UMP => UDP/UTP,CDP/CTP (M00052)
  Ascorbate biosynthesis, plants, fructose-6P => ascorbate (M00114)
  NAD biosynthesis, aspartate => quinolinate => NAD (M00115)
  Glutathione biosynthesis, glutamate => glutathione (M00118)
  Heme biosynthesis, plants and bacteria, glutamate => heme (M00121)
  Biotin biosynthesis, pimeloyl-ACP/CoA => biotin (M00123)
  Lipoic acid biosynthesis, plants and bacteria, octanoyl-ACP => dihydrolipoyl-E2/H (M00881)
  Lipoic acid biosynthesis, eukaryotes, octanoyl-ACP => dihydrolipoyl-H (M00882)
  Molybdenum cofactor biosynthesis, GTP => molybdenum cofactor (M00880)
  Phylloquinone biosynthesis, chorismate (+ phytyl-PP) => phylloquinol (M00932)
  Plastoquinone biosynthesis, homogentisate + solanesyl-PP => plastoquinol (M00933)
  Pyridoxal phosphate biosynthesis, R5P + glyceraldehyde-3P + glutamine => pyridoxal-P (M00916)
  Thiamine biosynthesis, plants, AIR (+ NAD+) => TMP/thiamine/TPP (M00897)
